# Monobactam biosynthesis - Pseudoalteromonas sp. R3
KEGG pathway psrr00261
Organism: Pseudoalteromonas sp. R3 (Prokaryotes > Bacteria > other Gammaproteobacteria > Pseudoalteromonas)
Derived from the reference map by orthology, which does not show that the pathway is active here.
Class: Metabolism > Biosynthesis of other secondary metabolites

[Reactions]
  L-4-Hydroxyphenylglycine + L-Arginine + L-Serine => Nocardicin G. 5 ATP + 3 L-4-Hydroxyphenylglycine + L-Arginine + L-Serine + H2O <=> 5 AMP + 5 Diphosphate + Nocardicin G + L-4-Hydroxyphenylglycyl-L-arginine (R10880). Catalysed by MbtH protein: ELR70_23450.
  L-Aspartate => 4-Phospho-L-aspartate. ATP + L-Aspartate <=> ADP + 4-Phospho-L-aspartate (R00480, EC 2.7.2.4). Catalysed by aspartate kinase: lysC (ELR70_16450); bifunctional aspartokinase / homoserine dehydrogenase 1: ELR70_20025; bifunctional aspartokinase / homoserine dehydrogenase 2: ELR70_05875.
  Sulfate => Adenylyl sulfate. ATP + Sulfate <=> Diphosphate + Adenylyl sulfate (R00529, EC 2.7.7.4). Catalysed by sulfate adenylyltransferase subunit 1: cysN (ELR70_06245); sulfate adenylyltransferase subunit 2: cysD (ELR70_06250).
  Pyruvate + L-Aspartate 4-semialdehyde => (2S,4S)-4-Hydroxy-2,3,4,5-tetrahydrodipicolinate. L-Aspartate 4-semialdehyde + Pyruvate <=> (2S,4S)-4-Hydroxy-2,3,4,5-tetrahydrodipicolinate + H2O (R10147, EC 4.3.3.7). Catalysed by 4-hydroxy-tetrahydrodipicolinate synthase: dapA (ELR70_01515), ELR70_23195.
  (2S,4S)-4-Hydroxy-2,3,4,5-tetrahydrodipicolinate => 2,3,4,5-Tetrahydrodipicolinate. 2,3,4,5-Tetrahydrodipicolinate + NAD+ + H2O <=> (2S,4S)-4-Hydroxy-2,3,4,5-tetrahydrodipicolinate + NADH + H+ (R04198, EC 1.17.1.8). Catalysed by 4-hydroxy-tetrahydrodipicolinate reductase: ELR70_13790.
  (2S,4S)-4-Hydroxy-2,3,4,5-tetrahydrodipicolinate => 2,3,4,5-Tetrahydrodipicolinate. 2,3,4,5-Tetrahydrodipicolinate + NADP+ + H2O <=> (2S,4S)-4-Hydroxy-2,3,4,5-tetrahydrodipicolinate + NADPH + H+ (R04199, EC 1.17.1.8). Catalysed by 4-hydroxy-tetrahydrodipicolinate reductase: ELR70_13790.

[Other genes on the map]
  asd (ELR70_02060): (GenBank) aspartate-semialdehyde dehydrogenase [K00133; EC 1.2.1.11]
  ELR70_10275: aspartate-semialdehyde dehydrogenase [K00133; EC 1.2.1.11]
